Tyrosine metabolism in Pseudomonas aeruginosa PAO1
Subsystem of simulation_71 (FioSysBio/findtargetsweb), a genome-scale metabolic model of Pseudomonas aeruginosa PAO1. It holds 7 reactions and 10 genes.
The model file names no subsystems; reactions are grouped by the subsystem or pathway that their identifiers have in BiGG, VMH, KEGG or MetaCyc, so a group may be only a fragment of its pathway.

- NADH + O2 + H+ + 4-Hydroxyphenylacetate -> H2O + NAD + Homoprotocatechuate in the cytoplasm. 4-hydroxyphenylacetate 3-monooxygenase (EC 1.14.13.3, 1.14.14.9), encoded by hpaA [PA4091] and hpaC [PA4092].
- O2 + Homoprotocatechuate -> H+ + 5-Carboxymethyl-2-hydroxymuconic semialdehyde in the cytoplasm. homoprotocatechuate 2,3-dioxygenase (EC 1.13.11.15), encoded by hpcB [PA4124].
- H2O + NAD + 5-Carboxymethyl-2-hydroxymuconic semialdehyde -> NADH + 2 H+ + 5-Carboxymethyl-2-hydroxymuconate in the cytoplasm. 5-carboxy-2-hydroxymuconate semialdehyde dehydrogenase (EC 1.1.1.312, 1.2.1.45, 1.2.1.60), encoded by hpcC [PA4123].
- O2 + Homogentisate -> H+ + 4-Maleylacetoacetate in the cytoplasm. homogentisate 1,2-dioxygenase (EC 1.13.11.5), encoded by hmgA [PA2009].
- 4-Maleylacetoacetate -> Fumarylacetoacetate in the cytoplasm. maleylacetoacetate isomerase (EC 5.2.1.2), encoded by PA1655 or maiA [PA2007] or PA2473 or PA3035.
- Fumarylacetoacetate -> 4-Maleylacetoacetate in the cytoplasm. maleylacetoacetate isomerase (EC 5.2.1.2), encoded by PA1655 or maiA [PA2007] or PA2473 or PA3035.
- H2O + Fumarylacetoacetate -> H+ + Fumarate + Acetoacetate in the cytoplasm. fumarylacetoacetase (EC 3.7.1.2), encoded by fahA [PA2008].